A KEGG organism pathway
Organism: Chlamydia psittaci WS/RT/E30 (Prokaryotes > Bacteria > Chlamydiota > Chlamydia)
Projected from a reference pathway through KEGG orthologs, so not all of it need apply to this organism.

[Reaction sequence 1]
(1) UMP <=> UDP. ATP + UMP <=> ADP + UDP (R00158, EC 2.7.4.22). Catalysed by uridylate kinase: pyrH (B601_0054).
(2) UDP <=> UTP. ATP + UDP <=> ADP + UTP (R00156, EC 2.7.4.6). Catalysed by nucleoside-diphosphate kinase: ndk (B601_0136).
(3) UTP => CTP. ATP + UTP + Ammonia <=> ADP + Orthophosphate + CTP (R00571, EC 6.3.4.2). Catalysed by CTP synthase: pyrG (B601_0640). Alternatively: ATP + UTP + L-Glutamine + H2O <=> ADP + Orthophosphate + CTP + L-Glutamate (R00573, EC 6.3.4.2). Catalysed by CTP synthase: pyrG.
(4) CTP <=> CDP. ATP + CDP <=> ADP + CTP (R00570, EC 2.7.4.6). Catalysed by nucleoside-diphosphate kinase: ndk.

[Reaction sequence 2]
(1) ADP => dADP. dADP + Thioredoxin disulfide + H2O <=> Thioredoxin + ADP (R02017, EC 1.17.4.1). Catalysed by ribonucleoside-diphosphate reductase alpha chain: B601_0831; ribonucleoside-diphosphate reductase beta chain: B601_0830.
(2) dADP => dATP. ATP + dADP <=> ADP + dATP (R01137, EC 2.7.4.6). Catalysed by nucleoside-diphosphate kinase: ndk.
(3) New starting compound: GDP => dGDP. dGDP + Thioredoxin disulfide + H2O <=> GDP + Thioredoxin (R02019, EC 1.17.4.1). Catalysed by ribonucleoside-diphosphate reductase alpha chain: B601_0831; ribonucleoside-diphosphate reductase beta chain: B601_0830.
(4) dGDP => dGTP. ATP + dGDP <=> ADP + dGTP (R01857, EC 2.7.4.6). Catalysed by nucleoside-diphosphate kinase: ndk.
(5) New starting compound: CDP => dCDP. dCDP + Thioredoxin disulfide + H2O <=> Thioredoxin + CDP (R02024, EC 1.17.4.1). Catalysed by ribonucleoside-diphosphate reductase alpha chain: B601_0831; ribonucleoside-diphosphate reductase beta chain: B601_0830.
(6) dCDP <=> dCTP. ATP + dCDP <=> ADP + dCTP (R02326, EC 2.7.4.6). Catalysed by nucleoside-diphosphate kinase: ndk.
(7) New starting compound: UDP => dUDP. dUDP + Thioredoxin disulfide + H2O <=> Thioredoxin + UDP (R02018, EC 1.17.4.1). Catalysed by ribonucleoside-diphosphate reductase alpha chain: B601_0831; ribonucleoside-diphosphate reductase beta chain: B601_0830.
(8) dUDP <=> dUTP. ATP + dUDP <=> ADP + dUTP (R02331, EC 2.7.4.6). Catalysed by nucleoside-diphosphate kinase: ndk.

[Reaction sequence 3 (genes listed for only part of it)]
(1) UDP => dUDP. Reaction R02018 (B601_0831, B601_0830), as in step 7 of reaction sequence 2.
(2) dUDP <=> dUTP. Reaction R02331 (ndk), as in step 8 of reaction sequence 2.
(3) dUTP => dUMP. dUTP + H2O <=> dUMP + Diphosphate (R02100, EC 3.6.1.23). Catalysed by dUTP diphosphatase: dut (B601_0377).
(4) dUMP => dTMP. Reaction R02101 or R06613. No gene is listed for this step.
(5) dTMP => dTDP. ATP + dTMP <=> ADP + dTDP (R02094, EC 2.7.4.9). Catalysed by dTMP kinase: tmk (B601_0556).
(6) dTDP <=> dTTP. ATP + dTDP <=> ADP + dTTP (R02093, EC 2.7.4.6). Catalysed by nucleoside-diphosphate kinase: ndk.

[Further reactions]
* Orotate + 5-Phospho-alpha-D-ribose 1-diphosphate <=> Orotidine 5'-phosphate. Orotidine 5'-phosphate + Diphosphate <=> Orotate + 5-Phospho-alpha-D-ribose 1-diphosphate (R01870, EC 2.4.2.10). Catalysed by orotate phosphoribosyltransferase: B601_0148.
* UMP => Uridine. UMP + H2O <=> Uridine + Orthophosphate (R00963, EC 3.1.3.5). Catalysed by 5'/3'-nucleotidase: surE (B601_0570).
* dUMP => dUDP. ATP + dUMP <=> ADP + dUDP (R02098, EC 2.7.4.9). Catalysed by dTMP kinase: tmk.
* dUMP => Deoxyuridine. dUMP + H2O <=> Deoxyuridine + Orthophosphate (R02102, EC 3.1.3.5). Catalysed by 5'/3'-nucleotidase: surE.
* dTMP => Thymidine. dTMP + H2O <=> Thymidine + Orthophosphate (R01569, EC 3.1.3.5). Catalysed by 5'/3'-nucleotidase: surE.
* dTTP => dTMP. dTTP + H2O <=> dTMP + Diphosphate (R11323, EC 3.6.1.-). Catalysed by nucleoside triphosphate pyrophosphatase: maf (B601_0347).
* UTP => UMP. UTP + H2O <=> UMP + Diphosphate (R00662, EC 3.6.1.-). Catalysed by nucleoside triphosphate pyrophosphatase: maf.
* CTP => CMP. CTP + H2O <=> CMP + Diphosphate (R00515, EC 3.6.1.-). Catalysed by nucleoside triphosphate pyrophosphatase: maf.
* CMP => Cytidine. CMP + H2O <=> Cytidine + Orthophosphate (R00511, EC 3.1.3.5). Catalysed by 5'/3'-nucleotidase: surE.
* CMP <=> CDP. ATP + CMP <=> ADP + CDP (R00512, EC 2.7.4.25). Catalysed by CMP/dCMP kinase: cmk (B601_0194).
* dCMP => Deoxycytidine. dCMP + H2O <=> Deoxycytidine + Orthophosphate (R01664, EC 3.1.3.5). Catalysed by 5'/3'-nucleotidase: surE.
* dCMP <=> dCDP. ATP + dCMP <=> ADP + dCDP (R01665, EC 2.7.4.25). Catalysed by CMP/dCMP kinase: cmk.
* 2'-Deoxy-5-hydroxymethylcytidine-5'-diphosphate => 2'-Deoxy-5-hydroxymethylcytidine-5'-triphosphate. 2'-Deoxy-5-hydroxymethylcytidine-5'-diphosphate + ATP <=> 2'-Deoxy-5-hydroxymethylcytidine-5'-triphosphate + ADP (R00139, EC 2.7.4.6). Catalysed by nucleoside-diphosphate kinase: ndk.
* dCTP => dUTP. dCTP + H2O <=> dUTP + Ammonia (R02325, EC 3.5.4.13). Catalysed by dCTP deaminase: dcd (B601_0443).
* 3'-UMP => Uridine. 3'-UMP + H2O <=> Uridine + Orthophosphate (R01877, EC 3.1.3.6). Catalysed by 5'/3'-nucleotidase: surE.
* 3'-CMP => Cytidine. 3'-CMP + H2O <=> Cytidine + Orthophosphate (R02370, EC 3.1.3.6). Catalysed by 5'/3'-nucleotidase: surE.

This pathway is Pyrimidine metabolism - Chlamydia psittaci WS/RT/E30.
KEGG pathway cpst00240
Class: Metabolism > Nucleotide metabolism

[Modules complete in this genome]
* Pyrimidine ribonucleotide biosynthesis, UMP => UDP/UTP,CDP/CTP (M00052)
* Deoxyribonucleotide biosynthesis, ADP/GDP/CDP/UDP => dATP/dGTP/dCTP/dUTP (M00053)
